One subsystem of Pseudomonas_E_iridis_S13_bc10_testmultiplegenomes (TheMEMOLab/SalmonMicrobialGenomeAtlas_SMGA), a genome-scale metabolic model of an organism or community that the file does not name: 3 reactions and 2 genes.

- Cyanate + H+ + Bicarbonate <-> Carbamate + CO2 in the cytosol. Cyanate C-N-lyase, encoded by Pseudomonas_E_iridis_S13_bc10__testmultiplegenomes.RAST.CDS.1017.
- NADH + 2 Nitric oxide + 2 O2 -> H+ + NAD+ + 2 Nitrate in the cytosol. nitric oxide dioxygenase (EC 1.14.12.17), encoded by Pseudomonas_E_iridis_S13_bc10__testmultiplegenomes.RAST.CDS.5632.
- NADPH + 2 Nitric oxide + 2 O2 -> H+ + NADP+ + 2 Nitrate in the cytosol. nitric oxide dioxygenase (EC 1.14.12.17), encoded by Pseudomonas_E_iridis_S13_bc10__testmultiplegenomes.RAST.CDS.5632.

Genes: Pseudomonas_E_iridis_S13_bc10__testmultiplegenomes.RAST.CDS.1017, Pseudomonas_E_iridis_S13_bc10__testmultiplegenomes.RAST.CDS.5632

Subsystem: Nitrogen metabolism